Glycolysis / Gluconeogenesis in an organism or community that the file does not name
Subsystem of 1114_or_mb1_mdr_rdr_dp_mb2_lib_bz_fix (JorgeAEP/JorgeEspejel_MasterThesis), a genome-scale metabolic model of an organism or community that the file does not name. It holds 21 reactions and 38 genes.
The model file names no subsystems; reactions are grouped by the subsystem or pathway that their identifiers have in BiGG, VMH, KEGG or MetaCyc, so a group may be only a fragment of its pathway.

- D-Glycerate 2-phosphate <=> H2O + Phosphoenolpyruvate in the cytosol. Enolase (EC 4.2.1.11), encoded by OCMEHE_00298. Rhea 10164, 10165; KEGG R00658; MetaNetX MNXR97932.
- ADP + H+ + Phosphoenolpyruvate => ATP + Pyruvate in the cytosol. Pyruvate kinase (EC 2.7.1.40), encoded by OCMEHE_02785. Rhea 18157, 18158; KEGG R00200; MetaNetX MNXR103371.
- Coenzyme A + Nicotinamide adenine dinucleotide + Pyruvate => Acetyl-CoA + CO2 + Nicotinamide adenine dinucleotide - reduced in the cytosol. Pyruvate dehydrogenase (EC 1.2.1.51, 1.2.4.1, 1.8.1.4, 2.3.1.12), encoded by OCMEHE_00024 or OCMEHE_01589 or (OCMEHE_02156 and OCMEHE_02579) or (OCMEHE_02446 and OCMEHE_02578) or (OCMEHE_00024 and OCMEHE_02446 and OCMEHE_02578). Rhea 28042, 28043; KEGG R00209; MetaNetX MNXR102425.
- D-Glucose 1-phosphate + H2O => D-Glucose + Phosphate in the cytosol. Glucose-1-phosphatase (EC 3.1.3.10), encoded by OCMEHE_01231 or OCMEHE_02657 or OCMEHE_03200. Rhea 19933, 19934; KEGG R00304; MetaNetX MNXR99844.
- D-Glucose (glc__bD_c) <=> D-Glucose (glc__D_c) in the cytosol. Aldose 1-epimerase (glucose), encoded by OCMEHE_01509. MetaNetX MNXR138465.
- ATP + D-Glucose => ADP + D-Glucose 6-phosphate + H+ in the cytosol. Hexokinase (D-glucose:ATP) (EC 2.7.1.1, 2.7.1.2), encoded by OCMEHE_01514 or OCMEHE_02210 or OCMEHE_02560 or OCMEHE_02913 or OCMEHE_03133. Rhea 17825, 17826; KEGG R00299; MetaNetX MNXR100612.
- D-Glucose 6-phosphate + H2O => D-Glucose + Phosphate in the cytosol. Glucose-6-phosphate phosphatase (EC 3.1.3.58, 3.1.3.9), encoded by OCMEHE_02560 or OCMEHE_02657. Rhea 16689, 16690; KEGG R00303; MetaNetX MNXR99912.
- D-Glucose 6-phosphate <=> D-Fructose 6-phosphate in the cytosol. Glucose-6-phosphate isomerase (EC 5.3.1.9), encoded by OCMEHE_02755. MetaNetX MNXR102535.
- Beta D glucose 6 phosphate <=> D-Fructose 6-phosphate in the cytosol. Glucose 6 phosphate isomerase (EC 5.3.1.9), encoded by OCMEHE_02755. KEGG R03321; MetaNetX MNXR99910.
- ATP + D-Fructose 6-phosphate => ADP + D-Fructose 1,6-bisphosphate + H+ in the cytosol. Phosphofructokinase (EC 2.7.1.11), encoded by OCMEHE_01081. Rhea 16109, 16110; MetaNetX MNXR102507.
- D-Fructose 1,6-bisphosphate <=> Dihydroxyacetone phosphate + Glyceraldehyde 3-phosphate in the cytosol. Fructose-bisphosphate aldolase (EC 4.1.2.13), encoded by OCMEHE_00236 or OCMEHE_00442 or OCMEHE_00785. Rhea 14729, 14730; KEGG R01068; MetaNetX MNXR99459.
- Dihydroxyacetone phosphate <=> Glyceraldehyde 3-phosphate in the cytosol. Triose-phosphate isomerase (EC 5.3.1.1), encoded by OCMEHE_01197 or OCMEHE_02761 or OCMEHE_02762. Rhea 18585, 18586; KEGG R01015; MetaNetX MNXR104918.
- Glyceraldehyde 3-phosphate + Nicotinamide adenine dinucleotide + Phosphate <=> 3-Phospho-D-glyceroyl phosphate + H+ + Nicotinamide adenine dinucleotide - reduced in the cytosol. Glyceraldehyde-3-phosphate dehydrogenase (EC 1.2.1.12, 1.2.1.59), encoded by OCMEHE_00683 or OCMEHE_02763. Rhea 10300, 10301; KEGG R01061; MetaNetX MNXR100040.
- 3-Phospho-D-glycerate + ATP <=> 3-Phospho-D-glyceroyl phosphate + ADP in the cytosol. Phosphoglycerate kinase (EC 2.7.2.3), encoded by OCMEHE_02762. Rhea 14801, 14802; KEGG R01512; MetaNetX MNXR102538.
- D-Fructose 1,6-bisphosphate + H2O => D-Fructose 6-phosphate + Phosphate in the cytosol. Fructose-bisphosphatase (EC 3.1.3.11), encoded by OCMEHE_00068 or OCMEHE_00235 or OCMEHE_01231 or OCMEHE_03062. Rhea 11064, 11065; MetaNetX MNXR99465.
- Dihydrolipolprotein + Nicotinamide adenine dinucleotide => H+ + Lipoylprotein + Nicotinamide adenine dinucleotide - reduced in the cytosol. Glycine-cleavage complex (EC 1.8.1.4), encoded by OCMEHE_01699. KEGG R03815; MetaNetX MNXR100069.
- ATP + D-Glucose 1-phosphate + H+ => ADPglucose + Diphosphate in the cytosol. Glucose-1-phosphate adenylyltransferase (EC 2.7.7.27), encoded by OCMEHE_00427 or OCMEHE_02735. Rhea 12120, 12121; KEGG R00948; MetaNetX MNXR100243.
- GTP + Oxaloacetate => CO2 + GDP + Phosphoenolpyruvate in the cytosol. Phosphoenolpyruvate carboxykinase (GTP) (EC 4.1.1.32), encoded by OCMEHE_00013. Rhea 10388, 10389; KEGG R00431; MetaNetX MNXR102487.
- D-Glycerate 2-phosphate <=> 3-Phospho-D-glycerate in the cytosol. Phosphoglycerate mutase (EC 5.4.2.1, 5.4.2.11, 5.4.2.12), encoded by OCMEHE_01554 or OCMEHE_02647 or OCMEHE_02727 or OCMEHE_03062. Rhea 15901, 15902; KEGG R01518; MetaNetX MNXR102547.
- Glycogen => Branching glycogen in the cytosol. 1,4-alpha-glucan branching enzyme (glycogen -> bglycogen) (EC 2.4.1.18), no gene assigned. MetaNetX MNXR100155.
- Branching glycogen => Glycogen in the cytosol. Glycogen debranching enzyme (bglycogen -> glycogen) (EC 2.4.1.18), encoded by OCMEHE_02049. MetaNetX MNXR100155.